AGORA2 Escherichia coli KTE78: Glutathione metabolism
Organism: Escherichia coli KTE78
12 reactions and 23 genes.

1. Alanyl Aminopeptidase (Cys-Gly), EC 3.4.11.1, 3.4.11.2, 3.4.11.23, 3.4.13.-, 3.4.13.18
   L-cysteinylglycine + H2O => L-cysteine + Glycine  (cytosol)
   Genes: (A1US_RS19220 or WP_001018194.1) or A1US_RS20875 or A1US_RS08370 or A1US_RS15460 or A1US_RS18600 or A1US_RS15980 or (A1US_RS07700 or WP_000133560.1) or (A1US_RS20735 or A1US_RS15980)
   Rhea 28786; KEGG R00899; MetaNetX MNXR95828

2. Gamma-Glutamylcysteine Synthetase, EC 6.3.2.2
   ATP + L-cysteine + L-glutamate => ADP + gamma-L-Glutamyl-L-cysteine + H+ + phosphate  (cytosol)
   Genes: A1US_RS07070 or WP_001589855.1 or WP_001551535.1
   Rhea 13288; KEGG R00894; MetaNetX MNXR100074

3. Glutathione Synthetase, EC 6.3.2.3
   ATP + gamma-L-Glutamyl-L-cysteine + Glycine => ADP + Reduced glutathione + H+ + phosphate  (cytosol)
   Genes: WP_000593273.1 or A1US_RS05750
   Rhea 13560; KEGG R00497; MetaNetX MNXR100450

4. Glutathione: 15-HPETE oxidoreductase
   15(S)-HPETE(1-) + 2 Reduced glutathione <=> Oxidized glutathione + H2O + (15S)-15-Hydroxy-5,8,11-cis-13-trans-eicosatetraenoate  (cytosol)
   Genes: WP_001154187.1 or A1US_RS11735

5. glutathione disulfide reductase, EC 1.8.1.7
   2 Reduced glutathione + NADP+ <=> Oxidized glutathione + H+ + NADPH  (cytosol)
   Genes: A1US_RS02810
   MetaNetX MNXR2826

6. Glutathione Peroxidase, EC 1.11.1.9
   2 Reduced glutathione + Hydrogen peroxide => Oxidized glutathione + 2 H2O  (cytosol)
   Genes: (WP_001154187.1 or A1US_RS11735) or (WP_001154187.1 or A1US_RS11735)
   MetaNetX MNXR2828

7. Glutathione:poly(4-glutamyl-cysteinyl)glycine 4-glutamylcysteinyltransferase
   (gamma-Glutamylcysteine)n-glycine + Reduced glutathione <=> [Glu(-Cys)]n+1-Gly + Glycine  (cytosol)
   Genes: WP_001590832.1

8. 5-Oxoproline Amidohydrolase (ATP-Hydrolysing) (Ir), EC 3.5.2.9
   5-oxoprolinate + ATP + 2 H2O => ADP + L-glutamate + H+ + phosphate  (cytosol)
   Genes: A1US_RS05795 or WP_000105566.1
   MetaNetX MNXR33124

9. (5-Glutamyl)-peptide:amino-acid 5-glutamyltransferase, EC 2.3.2.2
   L-3-Cyanoalanine + L-glutamate + H+ <=> gamma-Glutamyl-beta-cyanoalanine + H2O  (cytosol)
   Genes: A1US_RS03100
   MetaNetX MNXR74185

10. (5-Glutamyl)-peptide:amino-acid 5-glutamyltransferase, EC 2.3.2.2
   L-3-Cyanoalanine + L-glutamate + 2 H+ => gamma-Glutamyl-3-aminopropiononitrile + CO2 + H2O  (cytosol)
   Genes: A1US_RS03100
   MetaNetX MNXR79647

11. Gamma-glutamyltransferase, EC 2.3.2.2
   L-cysteinylglycine + L-glutamate => Reduced glutathione + H2O  (cytosol)
   Genes: A1US_RS03100
   MetaNetX MNXR31648

12. trypanothione:hydroperoxide oxidoreductase
   N1,N8-Bis(glutathionyl)spermidine + Hydroperoxide <=> H2O + ROH + Trypanothione disulfide  (cytosol)
   Genes: WP_001068682.1

Genes: A1US_RS03100, A1US_RS19220, WP_001018194.1, A1US_RS20875, A1US_RS08370, A1US_RS15460, A1US_RS18600, A1US_RS15980, A1US_RS07700, WP_000133560.1, A1US_RS20735, A1US_RS07070, WP_001589855.1, WP_001551535.1, WP_001154187.1, A1US_RS11735, A1US_RS02810, WP_000593273.1, A1US_RS05750, A1US_RS05795, WP_000105566.1, WP_001590832.1, WP_001068682.1